AGORA2 Acinetobacter baumannii Ab44444: Cell wall biosynthesis
Organism: Acinetobacter baumannii Ab44444
34 reactions and 19 genes.

1. Ethanolamine ammonia-lyase, EC 4.3.1.7
   Ethanolamine -> Acetaldehyde + Ammonium  (cytosol)
   Genes: W9M_RS13110 or W9M_RS13105
   Rhea 15316; KEGG R00749; MetaNetX MNXR97968

2. glucosamine-1-phosphate N-acetyltransferase, EC 2.3.1.157
   Acetyl-CoA + D-Glucosamine 1-phosphate -> N-Acetyl-D-glucosamine 1-phosphate + CoA + H+  (cytosol)
   Genes: 1168591.3.70_5_4.peg
   MetaNetX MNXR2417

3. glutamine synthetase (uaaAgld), EC 6.3.1.2
   ATP + Ammonium + Undecaprenyl-diphospho-N-acetylmuramoyl-(N-acetylglucosamine)-L-alanyl-D-glutamyl-L-lysyl-D-alanyl-D-alanine -> ADP + H+ + phosphate + Undecaprenyl-diphospho-N-acetylmuramoyl-(N-acetylglucosamine)-L-alanyl-D-glutaminyl-L-lysyl-D-alanyl-D-alanine  (cytosol)
   Genes: W9M_RS11840
   MetaNetX MNXR83019

4. 3-hydroxybutyryl-CoA dehydrogenase, EC 1.1.1.157
   3-hydroxyadipyl-CoA + NAD+ -> 2 H+ + NADH + 3-Oxoadipyl-CoA  (cytosol)

5. Hexadecanoyl(palmitoyl)-glycerol-3-phosphate O-acyltransferase
   Glycerol 3-phosphate + fa6coa,Iso-C16:0 CoA Isohexadecanoyl-CoA <-> 1-hexadecanoyl-sn-glycerol 3-phosphate + CoA  (cytosol)
   Genes: W9M_RS05985
   MetaNetX MNXR80496

6. phosphoglucosamine mutase, EC 5.4.2.10
   D-Glucosamine 1-phosphate <-> D-Glucosamine 6-phosphate  (cytosol)
   Genes: 1168591.3.151_3.peg
   MetaNetX MNXR4183

7. Polyglycerol-phosphate alpha-glucosyltransferase
   Prenol-45n teichoic acid + 45 UDPglucose <-> 45 H+ + Prenol-45n teichoic acid-glucose substituted + 45 UDP  (cytosol)
   Genes: W9M_RS06700 or W9M_RS07720
   MetaNetX MNXR80491

8. Stearoyl-glycerol-3-phosphate O-acyltransferase
   Glycerol 3-phosphate + Stearoyl-CoA (n-C18:0CoA) -> 1-octadecanoyl-sn-glycerol 3-phosphate + CoA  (cytosol)
   Genes: W9M_RS05985
   MetaNetX MNXR92341

9. Tetradecanoyl-CoA(myristoyl)-glycerol-3-phosphate O-acyltransferase
   Glycerol 3-phosphate + Tetradecanoyl-CoA (n-C14:0CoA) <-> 1-tetradecanoyl-sn-glycerol 3-phosphate + CoA  (cytosol)
   Genes: W9M_RS05985
   MetaNetX MNXR28660

10. DTDP-4-Dehydrorhamnose 3, 5-Epimerase, EC 5.1.3.13
   dTDP-4-dehydro-6-deoxy-alpha-D-glucose(2-) -> dTDP-4-dehydro-6-deoxy-L-mannose(2-)  (cytosol)
   MetaNetX MNXR74752

11. Myristoyl-lipoteichoic acid synthesis n=24 linked glucose substituted
   Myristoyllipoteichoic acid (n=24), linked, unsubstituted + 24 UDPglucose <-> 24 H+ + Myristoyllipoteichoic acid (n=24), linked, glucose substituted + 24 UDP  (cytosol)
   Genes: W9M_RS06700 or W9M_RS07720
   MetaNetX MNXR80535

12. Palmitoyl-lipoteichoic acid synthesis n=24 linked glucose substituted
   Palmitoyllipoteichoic acid (n=24), linked, unsubstituted + 24 UDPglucose <-> 24 H+ + Palmitoyllipoteichoic acid (n=24), linked, glucose substituted + 24 UDP  (cytosol)
   Genes: W9M_RS06700 or W9M_RS07720
   MetaNetX MNXR80534

13. Stearoyl-lipoteichoic acsd synthesis n=24 linked glucose substituted
   Stearoyllipoteichoic acid (n=24), linked, unsubstituted + 24 UDPglucose <-> 24 H+ + Stearoyllipoteichoic acid (n=24), linked, glucose substituted + 24 UDP  (cytosol)
   Genes: W9M_RS06700 or W9M_RS07720
   MetaNetX MNXR80536

14. Anteisopentadecanoyl-lipoteichoic acid synthesis n=24 linked glucose substituted
   Anteisopentadecanoyllipoteichoic acid (n=24), linked, unsubstituted + 24 UDPglucose <-> Anteisopentadecanoyllipoteichoic acid (n=24), linked, glucose substituted + 24 H+ + 24 UDP  (cytosol)
   Genes: W9M_RS07720 or W9M_RS06700
   MetaNetX MNXR80541

15. Anteisoheptadecanoyl-lipoteichoic acid synthesis n=24 linked glucose substituted
   Anteisoheptadecanoyllipoteichoic acid (n=24), linked, unsubstituted + 24 UDPglucose <-> Anteisoheptadecanoyllipoteichoic acid (n=24), linked, glucose substituted + 24 H+ + 24 UDP  (cytosol)
   Genes: W9M_RS06700 or W9M_RS07720
   MetaNetX MNXR80538

16. Isotetradecanoyl-lipoteichoic acid synthesis n=24 linked glucose substituted
   Isotetradecanoyllipoteichoic acid (n=24), linked, unsubstituted + 24 UDPglucose <-> 24 H+ + Isotetradecanoyllipoteichoic acid (n=24), linked, glucose substituted + 24 UDP  (cytosol)
   Genes: W9M_RS07720 or W9M_RS06700
   MetaNetX MNXR80539

17. Isopentadecanoyl-lipoteichoic acid synthesis n=24 linked glucose substituted
   Isopentadecanoyllipoteichoic acid (n=24), linked, unsubstituted + 24 UDPglucose <-> 24 H+ + Isopentadecanoyllipoteichoic acid (n=24), linked, glucose substituted + 24 UDP  (cytosol)
   Genes: W9M_RS07720 or W9M_RS06700
   MetaNetX MNXR80540

18. Isohexadecanoyl-lipoteichoic acid synthesis n=24 linked glucose substituted
   Isohexadecanoyllipoteichoic acid (n=24), linked, unsubstituted + 24 UDPglucose <-> 24 H+ + Isohexadecanoyllipoteichoic acid (n=24), linked, glucose substituted + 24 UDP  (cytosol)
   Genes: W9M_RS07720 or W9M_RS06700
   MetaNetX MNXR80542

19. Isoheptadecanoyl-lipoteichoic acid synthesis n=24 linked glucose substituted
   Isoheptadecanoyllipoteichoic acid (n=24), linked, unsubstituted + 24 UDPglucose <-> 24 H+ + Isoheptadecanoyllipoteichoic acid (n=24), linked, glucose substituted + 24 UDP  (cytosol)
   Genes: W9M_RS06700 or W9M_RS07720
   MetaNetX MNXR80537

20. UDP-N-acetylenolpyruvoylglucosamine reductase, EC 1.1.1.158
   H+ + NADPH + UDP-N-acetyl-3-O-(1-carboxyvinyl)-D-glucosamine -> NADP+ + UDP-N-acetylmuramate  (cytosol)
   Genes: W9M_RS13405
   MetaNetX MNXR55988

21. UDP-N-acetylmuramoyl-L-alanine synthetase, EC 6.3.2.8
   L-alanine + ATP + UDP-N-acetylmuramate -> ADP + H+ + phosphate + UDP-N-acetylmuramoyl-L-alanine  (cytosol)
   Genes: W9M_RS04750
   MetaNetX MNXR55986

22. UDP-N-acetylmuramoyl-L-alanyl-D-glutamate synthetase, EC 6.3.2.9
   ATP + D-Glutamate + UDP-N-acetylmuramoyl-L-alanine -> ADP + H+ + phosphate + UDP-N-acetylmuramoyl-L-alanyl-D-glutamate  (cytosol)
   Genes: W9M_RS20510
   MetaNetX MNXR5205

23. UDP-N-acetylmuramoyl-L-alanyl-D-glutamyl-meso-2,6-diaminopimelate synthetase, EC 6.3.2.13
   meso-2,6-Diaminoheptanedioate + ATP + UDP-N-acetylmuramoyl-L-alanyl-D-glutamate -> ADP + H+ + phosphate + UDP-N-acetylmuramoyl-L-alanyl-D-gamma-glutamyl-meso-2,6-diaminopimelate  (cytosol)
   Genes: W9M_RS05445
   MetaNetX MNXR5186

24. UDP-N-acetylmuramoyl-L-alanyl-D-glutamyl-meso-2,6-diaminopimeloyl-D-alanyl-D-alanine synthetase, EC 6.3.2.15
   D-Alanyl-D-alanine + ATP + UDP-N-acetylmuramoyl-L-alanyl-D-gamma-glutamyl-meso-2,6-diaminopimelate -> ADP + H+ + phosphate + UDP-N-acetylmuramoyl-L-alanyl-D-glutamyl-meso-2,6-diaminopimeloyl-D-alanyl-D-alanine  (cytosol)
   MetaNetX MNXR5251

25. phospho-N-acetylmuramoyl-pentapeptide-transferase (meso-2,6-diaminopimelate), EC 2.7.8.13
   Undecaprenyl phosphate + UDP-N-acetylmuramoyl-L-alanyl-D-glutamyl-meso-2,6-diaminopimeloyl-D-alanyl-D-alanine -> Undecaprenyl-diphospho-N-acetylmuramoyl-L-alanyl-D-glutamyl-meso-2,6-diaminopimeloyl-D-alanyl-D-alanine + UMP  (cytosol)
   Genes: W9M_RS05455
   MetaNetX MNXR4101

26. UDP-N-acetylglucosamine-N-acetylmuramyl-(pentapeptide)pyrophosphoryl-undecaprenol N-acetylglucosamine transferase, EC 2.4.1.227
   UDP-N-acetyl-alpha-D-glucosamine(2-) + Undecaprenyl-diphospho-N-acetylmuramoyl-L-alanyl-D-glutamyl-meso-2,6-diaminopimeloyl-D-alanyl-D-alanine -> H+ + Undecaprenyl-diphospho-N-acetylmuramoyl-(N-acetylglucosamine)-L-ala-D-glu-meso-2,6-diaminopimeloyl-D-ala-D-ala + UDP  (cytosol)
   Genes: W9M_RS04745
   MetaNetX MNXR55985

27. glutamine synthetase (uaagmda), EC 6.3.1.2
   ATP + Ammonium + Undecaprenyl-diphospho-N-acetylmuramoyl-(N-acetylglucosamine)-L-ala-D-glu-meso-2,6-diaminopimeloyl-D-ala-D-ala -> ADP + H+ + phosphate + Undecaprenyl-diphospho-N-acetylmuramoyl-(N-acetylglucosamine)-L-alanyl-D-glutaminyl-meso-2,6-diaminopimeloyl-D-alanyl-D-alanine  (cytosol)
   Genes: W9M_RS11840
   MetaNetX MNXR83021

28. Peptidoglycan subunit synthesis
   Peptidoglycan polymer (n-1 subunits) + H+ + Undecaprenyl-diphospho-N-acetylmuramoyl-(N-acetylglucosamine)-L-ala-D-glu-meso-2,6-diaminopimeloyl-D-ala-D-ala -> Peptidoglycan polymer (n subunits) + CO2 + Undecaprenyl diphosphate  (cytosol)
   Genes: W9M_RS12195 or W9M_RS05470
   MetaNetX MNXR67415

29. undecaprenyl-diphosphatase, EC 3.6.1.27
   H2O + Undecaprenyl diphosphate -> H+ + phosphate + Undecaprenyl phosphate  (cytosol)
   Genes: W9M_RS07360
   MetaNetX MNXR55989

30. phospho-N-acetylmuramoyl-pentapeptide-transferase (gamma-glutamate), EC 2.7.8.13
   UDP-N-acetylmuramoyl-L-alanyl-gamma-D-glutamyl-L-lysyl-D-alanyl-D-alanine + Undecaprenyl phosphate -> Undecaprenyl-diphospho-N-acetylmuramoyl-L-alanyl-gamma-D-glutamyl-L-lysyl-D-alanyl-D-alanine + UMP  (cytosol)
   Genes: W9M_RS05455
   MetaNetX MNXR55822

31. UDP-N-acetylglucosamine-N-acetylmuramyl-(pentapeptide)pyrophosphoryl-undecaprenol N-acetylglucosamine transferase, EC 2.4.1.227
   Undecaprenyl-diphospho-N-acetylmuramoyl-L-alanyl-gamma-D-glutamyl-L-lysyl-D-alanyl-D-alanine + UDP-N-acetyl-alpha-D-glucosamine(2-) -> H+ + Undecaprenyl-diphospho-N-acetylmuramoyl-(N-acetylglucosamine)-L-alanyl-gamma-D-glutamyl-L-lysyl-D-alanyl-D-alanine + UDP  (cytosol)
   Genes: W9M_RS04745
   MetaNetX MNXR55984

32. glutamine synthetase (uaaGgla), EC 6.3.1.2
   ATP + Ammonium + Undecaprenyl-diphospho-N-acetylmuramoyl-(N-acetylglucosamine)-L-alanyl-gamma-D-glutamyl-L-lysyl-D-alanyl-D-alanine -> ADP + H+ + phosphate + Undecaprenyl-diphospho-N-acetylmuramoyl-(N-acetylglucosamine)-L-alanyl-D-isoglutaminyl-L-lysyl-D-alanyl-D-alanine  (cytosol)
   Genes: W9M_RS11840
   MetaNetX MNXR83020

33. Undecaprenyl diphosphate synthase, EC 2.5.1.31
   Farnesyl diphosphate + 8 Isopentenyl diphosphate -> 8 Diphosphate + Undecaprenyl diphosphate  (cytosol)
   Genes: W9M_RS13760
   MetaNetX MNXR55990

34. URFGTT, EC 2.1.1.-
   2-Octaprenyl-6-methoxy-1,4-benzoquinone + S-Adenosyl-L-methionine -> 2-Octaprenyl-3-methyl-6-methoxy-1,4-benzoquinone + S-Adenosyl-L-homocysteine + H+  (cytosol)
   Genes: 1168591.3.3201_13.peg
   MetaNetX MNXR56039